1648923.37 (emmamglass/ProbioticsAndWomensHealth): Biosynthesis of 12-, 14- and 16-membered macrolides
Organism: Bacillus paralicheniformis
21 reactions and 4 genes.
The model file names no subsystems; reactions are grouped by the subsystem or pathway that their identifiers have in BiGG, VMH, KEGG or MetaCyc, so a group may be only a fragment of its pathway.
Gene identifiers with a prefix, such as sma:SAVERM_945, appear to be sequence matches in KEGG and can belong to other species.

1. R06449 (rxn15616_c)
   5-O-beta-D-Mycaminosyltylactone + 3 NADPH + 3 O2 + 3 H+ → 5-O-beta-D-Mycaminosyltylonolide + 4 H2O + 3 NADP  (cytosol)
   Genes: ag:AAA21341

2. rxn04323 (rxn04323_c), EC 1.14.13.185
   YC-17 + NADPH + O2 + H+ → Neomethymycin + H2O + NADP  (cytosol)
   Genes: ag:AAC68886

3. rxn04324 (rxn04324_c)
   NADPH + O2 + H+ + YC-17 → Methymycin + H2O + NADP  (cytosol)
   Genes: ag:AAC68886

4. rxn04325 (rxn04325_c)
   Narbomycin + NADPH + O2 + H+ → Pikromycin + H2O + NADP  (cytosol)
   Genes: ag:AAC68886

5. rxn04359 (rxn04359_c), EC 2.4.1.-
   dTDP-L-oleandrose + Avermectin A1b aglycone ⇌ Avermectin A1b monosaccharide + dTDP  (cytosol)
   Genes: sma:SAVERM_945

6. rxn04360 (rxn04360_c), EC 2.4.1.-
   dTDP-L-oleandrose + Avermectin A1b monosaccharide ⇌ Avermectin A1b + dTDP  (cytosol)
   Genes: sma:SAVERM_945

7. rxn04357 (rxn04357_c), EC 2.4.1.-
   Avermectin B1b aglycone + dTDP-L-oleandrose ⇌ Avermectin B1b monosaccharide + dTDP  (cytosol)
   Genes: sma:SAVERM_945

8. rxn04351 (rxn04351_c), EC 2.4.1.-
   Avermectin A1a aglycone + dTDP-L-oleandrose ⇌ Avermectin A1a monosaccharide + dTDP  (cytosol)
   Genes: sma:SAVERM_945

9. rxn04347 (rxn04347_c), EC 2.4.1.-
   Avermectin A2a aglycone + dTDP-L-oleandrose ⇌ Avermectin A2a monosaccharide + dTDP  (cytosol)
   Genes: sma:SAVERM_945

10. rxn04350 (rxn04350_c), EC 2.4.1.-
   Avermectin B1a monosaccharide + dTDP-L-oleandrose ⇌ Avermectin B1a + dTDP  (cytosol)
   Genes: sma:SAVERM_945

11. rxn04346 (rxn04346_c), EC 2.4.1.-
   Avermectin B2a monosaccharide + dTDP-L-oleandrose ⇌ Avermectin B2a + dTDP  (cytosol)
   Genes: sma:SAVERM_945

12. rxn04352 (rxn04352_c), EC 2.4.1.-
   dTDP-L-oleandrose + Avermectin A1a monosaccharide ⇌ Avermectin A1a + dTDP  (cytosol)
   Genes: sma:SAVERM_945

13. rxn04354 (rxn04354_c), EC 2.4.1.-
   Avermectin B2b monosaccharide + dTDP-L-oleandrose ⇌ Avermectin B2b + dTDP  (cytosol)
   Genes: sma:SAVERM_945

14. rxn04356 (rxn04356_c), EC 2.4.1.-
   Avermectin A2b monosaccharide + dTDP-L-oleandrose ⇌ Avermectin A2b + dTDP  (cytosol)
   Genes: sma:SAVERM_945

15. rxn04349 (rxn04349_c), EC 2.4.1.-
   Avermectin B1a aglycone + dTDP-L-oleandrose ⇌ Avermectin B1a monosaccharide + dTDP  (cytosol)
   Genes: sma:SAVERM_945

16. rxn04345 (rxn04345_c), EC 2.4.1.-
   Avermectin B2a aglycone + dTDP-L-oleandrose ⇌ Avermectin B2a monosaccharide + dTDP  (cytosol)
   Genes: sma:SAVERM_945

17. rxn04358 (rxn04358_c), EC 2.4.1.-
   dTDP-L-oleandrose + Avermectin B1b monosaccharide ⇌ Avermectin B1b + dTDP  (cytosol)
   Genes: sma:SAVERM_945

18. rxn04355 (rxn04355_c), EC 2.4.1.-
   Avermectin A2b aglycone + dTDP-L-oleandrose ⇌ Avermectin A2b monosaccharide + dTDP  (cytosol)
   Genes: sma:SAVERM_945

19. rxn04348 (rxn04348_c), EC 2.4.1.-
   dTDP-L-oleandrose + Avermectin A2a monosaccharide ⇌ Avermectin A2a + dTDP  (cytosol)
   Genes: sma:SAVERM_945

20. rxn04353 (rxn04353_c), EC 2.4.1.-
   Avermectin B2b aglycone + dTDP-L-oleandrose ⇌ Avermectin B2b monosaccharide + dTDP  (cytosol)
   Genes: sma:SAVERM_945

21. Dtdp-L-Mycarose:Demethyllactenocin 4'-O-Alpha-Mycarosyltransferase (rxn04313_c), EC 2.4.1.-
   dTDP-L-mycarose + Demethyllactenocin ⇌ Demethylmacrocin + dTDP  (cytosol)
   Genes: ag:AAD41824

Genes: ag:AAA21341, ag:AAC68886, sma:SAVERM_945, ag:AAD41824